Vitamin B6 metabolism in Gardnerella vaginalis
Subsystem of 2702.191 (emmamglass/bacterialvaginosis_interactions), a genome-scale metabolic model of Gardnerella vaginalis. It holds 4 reactions and 2 genes.
The model file names no subsystems; reactions are grouped by the subsystem or pathway that their identifiers have in BiGG, VMH, KEGG or MetaCyc, so a group may be only a fragment of its pathway.
Identifiers like gvh:HMPREF9231_0704 are KEGG genes, often of other species, which seem to stand in for this genome's matching genes.

1. O-Phospho-4-hydroxy-L-threonine phospho-lyase (adding water) (rxn03446_c), EC 4.2.3.1
   4-(Phosphonooxy)-threonine + H2O => 4-Hydroxy-L-threonine + Phosphate  (cytosol)
   Genes: gvh:HMPREF9231_0704

2. PYRIDOXINE-4-DEHYDROGENASE-RXN (rxn38275_c), EC 1.1.1.65
   Pyridoxol + NADP <=> Pyridoxal + NADPH + H+  (cytosol)
   Genes: gvg:HMPREF0421_20336

3. ATP:pyridoxal 5'-phosphotransferase (rxn00124_c), EC 2.7.1.35
   ATP + Pyridoxal <=> Pyridoxal phosphate + ADP + H+  (cytosol)

4. Pyridoxal 5-Phosphate Synthase (rxn05144_c)
   L-Glutamine + Glyceraldehyde3-phosphate + D-Ribulose5-phosphate => 3 H2O + Phosphate + Pyridoxal phosphate + L-Glutamate + H+  (cytosol)